One subsystem of Path2Models BMID000000141804, a genome-scale metabolic model of Sulfurimonas autotrophica (strain ATCC BAA-671 / DSM 16294 / JCM 11897 / OK10): 20 reactions and 20 genes.
The model assigns no subsystems; reactions are grouped by the KEGG pathway of their KEGG reaction, so a group may be only a fragment of its pathway. Arrows are two-way because the pipeline did not curate directions.

- H(+) + (6R)-5,10-methylenetetrahydrofolate + dUMP + NADPH <-> dTMP + NADP(+) + (6S)-5,6,7,8-tetrahydrofolate in the intracellular. 5,10-methylenetetrahydrofolate,NADPH:dUMP C-methyltransferase (EC 2.1.1.148), encoded by Saut_0012 or MetaCyc_GH0V_12_MONOMER.
- (6R)-5,10-methylenetetrahydrofolate + dUMP <-> dTMP + dihydrofolate(2-) in the intracellular. 5,10-Methylenetetrahydrofolate:dUMP C-methyltransferase (EC 2.1.1.45), no gene assigned.
- H(+) + dihydrofolate(2-) + NADPH <-> NADP(+) + (6S)-5,6,7,8-tetrahydrofolate in the intracellular. 5,6,7,8-tetrahydrofolate:NADP+ oxidoreductase (EC 1.5.1.3), no gene assigned.
- (6R)-5,10-methylenetetrahydrofolate + NADP(+) <-> (6R)-5,10-methenyltetrahydrofolate + NADPH in the intracellular. 5,10-methylenetetrahydrofolate:NADP+ oxidoreductase (EC 1.5.1.5), encoded by Saut_1226 or MetaCyc_GH0V_1261_MONOMER.
- H2O + N(1)-(5-phospho-D-ribosyl)glycinamide(1-) + (6R)-5,10-methenyltetrahydrofolate <-> 2 H(+) + N(2)-formyl-N(1)-(5-phospho-D-ribosyl)glycinamide(2-) + (6S)-5,6,7,8-tetrahydrofolate in the intracellular. R04326 (EC 2.1.2.2), encoded by Saut_0044 or Saut_0563.
- H(+) + N(2)-formyl-N(1)-(5-phospho-D-ribosyl)glycinamide(2-) + (6S)-5,6,7,8-tetrahydrofolate <-> 10-formyltetrahydrofolate(2-) + N(1)-(5-phospho-D-ribosyl)glycinamide(1-) in the intracellular. 10-Formyltetrahydrofolate:5'-phosphoribosylglycinamide formyltransferase (EC 2.1.2.2), encoded by Saut_0044 or Saut_0563 or Saut_1596 or MetaCyc_GH0V_577_MONOMER.
- 10-formyltetrahydrofolate(2-) + 5-amino-1-(5-phospho-D-ribosyl)imidazole-4-carboxamide(2-) <-> 5-formamido-1-(5-phospho-D-ribosyl)imidazole-4-carboxamide(2-) + (6S)-5,6,7,8-tetrahydrofolate in the intracellular. 10-Formyltetrahydrofolate:5'-phosphoribosyl-5-amino-4-imidazolecarboxamide formyltransferase (EC 2.1.2.3), encoded by Saut_1596 or Saut_0044 or Saut_0563 or MetaCyc_GH0V_1636_MONOMER.
- (6R)-5,10-methylenetetrahydrofolate + H2O + glycine <-> L-serine + (6S)-5,6,7,8-tetrahydrofolate in the intracellular. 5,10-Methylenetetrahydrofolate:glycine hydroxymethyltransferase (EC 2.1.2.1), encoded by Saut_1404 or MetaCyc_GH0V_1439_MONOMER.
- L-methionine zwitterion + (6S)-5,6,7,8-tetrahydrofolate <-> homocysteine zwitterion + 5-methyltetrahydrofolate(2-) in the intracellular. 5-Methyltetrahydrofolate:L-homocysteine S-methyltransferase (EC 2.1.1.13, 2.1.1.14), encoded by Saut_2111 or Saut_1236 or MetaCyc_GH0V_2163_MONOMER.
- H(+) + NADH(2-) + (6R)-5,10-methylenetetrahydrofolate <-> 5-methyltetrahydrofolate(2-) + NAD(+) in the intracellular. 5-methyltetrahydrofolate:NAD+ oxidoreductase (EC 1.5.1.20), encoded by MetaCyc_GH0V_1762_MONOMER.
- 2 H(+) + 2 reduced ferredoxin + (6R)-5,10-methylenetetrahydrofolate <-> 2 oxidized ferredoxin + 5-methyltetrahydrofolate(2-) in the intracellular. 5-methyltetrahydrofolate:ferredoxin oxidoreductase (EC 1.5.7.1), encoded by MetaCyc_GH0V_1762_MONOMER.
- H(+) + 5-methyltetrahydrofolate(2-) + dimethyl sulfide <-> trimethylsulfonium + (6S)-5,6,7,8-tetrahydrofolate in the intracellular. Trimethylsulfonium:tetrahydrofolate N-methyltransferase (EC 2.1.1.19), no gene assigned.
- H2O + 10-formyltetrahydrofolate(2-) <-> H(+) + formate + (6S)-5,6,7,8-tetrahydrofolate in the intracellular. 10-Formyltetrahydrofolate amidohydrolase (EC 3.5.1.10), encoded by Saut_1210 or MetaCyc_GH0V_1245_MONOMER.
- ATP + formate + (6S)-5,6,7,8-tetrahydrofolate <-> 10-formyltetrahydrofolate(2-) + ADP + phosphate in the intracellular. Formate:tetrahydrofolate ligase (ADP-forming) (EC 3.5.4.9, 6.3.4.3), encoded by Saut_0044 or Saut_0563 or Saut_1596 or MetaCyc_GH0V_1261_MONOMER.
- H2O + (6R)-5,10-methenyltetrahydrofolate <-> H(+) + 10-formyltetrahydrofolate(2-) in the intracellular. 5,10-Methenyltetrahydrofolate 5-hydrolase (decyclizing) (EC 3.5.4.9, 6.3.4.3), encoded by Saut_1226 or MetaCyc_GH0V_1261_MONOMER.
- (6S)-5,6,7,8-tetrahydrofolate + N-formylmethionyl-tRNA(fMet) <-> 10-formyltetrahydrofolate(2-) + Met-tRNA(Met) in the intracellular. 10-Formyltetrahydrofolate:L-methionyl-tRNA N-formyltransferase (EC 2.1.2.9), encoded by Saut_0139 or Saut_0767.
- D-alanine zwitterion + (6R)-5,10-methylenetetrahydrofolate + H2O <-> 2-methylserine zwitterion + (6S)-5,6,7,8-tetrahydrofolate in the intracellular. 5,10-Methylenetetrahydrofolate:D-alanine 2-hydroxymethyltransferase (EC 2.1.2.7), encoded by Saut_1404.
- NH4(+) + dihydrolipoylprotein + (6R)-5,10-methylenetetrahydrofolate <-> (6S)-5,6,7,8-tetrahydrofolate + S(8)-aminomethyldihydrolipoylprotein in the intracellular. S-aminomethyldihydrolipoylprotein:(6S)-tetrahydrofolate aminomethyltransferase (ammonia-forming) (EC 2.1.2.10), encoded by Saut_1404.
- (6R)-5,10-methylenetetrahydrofolate + NAD(+) <-> NADH(2-) + (6R)-5,10-methenyltetrahydrofolate in the intracellular. 5,10-methylenetetrahydrofolate:NAD+ oxidoreductase (EC 1.5.1.15, 1.5.1.5), encoded by Saut_1226 or MetaCyc_GH0V_1261_MONOMER.
- H(+) + ATP + 5-Formyltetrahydrofolate <-> H(+) + (6R)-5,10-methenyltetrahydrofolate + ADP + phosphate in the intracellular. 5-Formyltetrahydrofolate cyclo-ligase (ADP-forming) (EC 6.3.3.2), encoded by Saut_1437.

Genes: Saut_0044, Saut_0563, Saut_1596, MetaCyc_GH0V_577_MONOMER, MetaCyc_GH0V_1636_MONOMER, Saut_0012, MetaCyc_GH0V_12_MONOMER, Saut_1404, MetaCyc_GH0V_1439_MONOMER, Saut_2111, Saut_1236, MetaCyc_GH0V_2163_MONOMER, Saut_1210, MetaCyc_GH0V_1245_MONOMER, Saut_1226, MetaCyc_GH0V_1261_MONOMER, Saut_1437, Saut_0139, Saut_0767, MetaCyc_GH0V_1762_MONOMER

Subsystem: One carbon pool by folate